Glycolysis / Gluconeogenesis in Sinorhizobium meliloti 1021
Subsystem of Sinorhizobium_meliloti_1021_SEED_model (diCenzo-GC/S_meliloti_TnSeq_redundancy), a genome-scale metabolic model of Sinorhizobium meliloti 1021. It holds 19 reactions and 32 genes.
The model file names no subsystems; reactions are grouped by the subsystem or pathway that their identifiers have in BiGG, VMH, KEGG or MetaCyc, so a group may be only a fragment of its pathway.

1. 2-Phospho-D-glycerate hydro-lyase (rxn00459_c0), EC 4.2.1.11
   2-Phospho-D-glycerate <-> H2O + Phosphoenolpyruvate  (cytosol_0)
   Genes: smc01028

2. ATP:pyruvate O2-phosphotransferase (rxn00148_c0), EC 2.7.1.40
   ATP + Pyruvate <-> Phosphoenolpyruvate + ADP  (cytosol_0)
   Genes: smc04005

3. alpha-D-Glucose 1-phosphate 1,6-phosphomutase (rxn00704_c0), EC 5.4.2.2
   Glucose-1-phosphate <-> D-glucose-6-phosphate  (cytosol_0)
   Genes: smc03925

4. alpha-D-Glucose 6-phosphate ketol-isomerase (rxn01977_c0), EC 5.1.3.15
   D-glucose-6-phosphate <-> beta-D-Glucose 6-phosphate  (cytosol_0)
   Genes: smc02163

5. beta-D-Glucose 6-phosphate ketol-isomerase (rxn02380_c0), EC 5.3.1.9
   beta-D-Glucose 6-phosphate <-> D-fructose-6-phosphate  (cytosol_0)
   Genes: smc02163

6. ATP:D-glucose 6-phosphotransferase (rxn01169_c0), EC 2.7.1.1
   ATP + beta-D-Glucose <-> beta-D-Glucose 6-phosphate + ADP  (cytosol_0)
   Genes: smc02835

7. alpha-D-Glucose 1-epimerase (rxn01171_c0), EC 5.1.3.3
   D-Glucose <-> beta-D-Glucose  (cytosol_0)
   Genes: smc03798

8. Ethanol:NAD+ oxidoreductase (rxn00543_c0), EC 1.1.1.1
   Ethanol + NAD <-> H+ + NADH + Acetaldehyde  (cytosol_0)
   Genes: smc00105 or smc00680 or smc01816 or smc03929 or sma1296 or smc04270 or sma0263 or smc01582

9. Acetaldehyde:NAD+ oxidoreductase (rxn00506_c0), EC 1.2.1.3
   H2O + NAD + Acetaldehyde -> 2 H+ + NADH + Acetate  (cytosol_0)
   Genes: sma0796 or sma0220

10. Acetate:CoA ligase (AMP-forming) (rxn00175_c0), EC 6.2.1.1
   H+ + ATP + Acetate + CoA <-> AMP + PPi + Acetyl-CoA  (cytosol_0)
   Genes: smc04093 or smc04095 or smc00741

11. acetyl-CoA:enzyme N6-(dihydrolipoyl)lysine S-acetyltransferase (rxn01871_c0), EC 2.3.1.12
   Dihydrolipoamide + Acetyl-CoA <-> CoA + S-Acetyldihydrolipoamide  (cytosol_0)
   Genes: smc01032

12. 2-(alpha-Hydroxyethyl)thiamine diphosphate:lipoamide (rxn02342_c0), EC 1.2.4.1
   Lipoamide + 2-Hydroxyethyl-ThPP <-> S-Acetyldihydrolipoamide + TPP  (cytosol_0)
   Genes: smc01031 and smc01030

13. pyruvate:thiamin diphosphate acetaldehydetransferase (rxn00011_c0), EC 2.2.1.6
   H+ + Pyruvate + TPP -> 2-Hydroxyethyl-ThPP + CO2  (cytosol_0)
   Genes: (smc01431 and smc01430) or (smc01031 and smc01030)

14. 2-Phospho-D-glycerate 2,3-phosphomutase (rxn01106_c0), EC 5.4.2.4
   2-Phospho-D-glycerate <-> 3-Phosphoglycerate  (cytosol_0)
   Genes: smc02838 or smc00006 or sma0527

15. ATP:3-phospho-D-glycerate 1-phosphotransferase (rxn01100_c0), EC 2.7.2.3
   H+ + ATP + 3-Phosphoglycerate <-> ADP + 1,3-Bisphospho-D-glycerate  (cytosol_0)
   Genes: smc03981

16. D-Glyceraldehyde-3-phosphate:NADP+ oxidoreductase(phosphorylating) (rxn00782_c0), EC 1.2.1.13
   1,3-Bisphospho-D-glycerate + NADPH -> Glyceraldehyde3-phosphate + NADP + Phosphate  (cytosol_0)
   Genes: smc03979

17. D-Glyceraldehyde-3-phosphate:NAD+ oxidoreductase(phosphorylating) (rxn00781_c0), EC 1.2.1.13
   Glyceraldehyde3-phosphate + Phosphate + NAD <-> NADH + 1,3-Bisphospho-D-glycerate  (cytosol_0)
   Genes: smc03979

18. D-Glyceraldehyde-3-phosphate ketol-isomerase (rxn00747_c0), EC 5.3.1.1
   Glyceraldehyde3-phosphate <-> Glycerone-phosphate  (cytosol_0)
   Genes: smc01614 or smc01023

19. ATP:oxaloacetate carboxy-lyase (transphosphorylating) (rxn00247_c0), EC 4.1.1.49
   H+ + ATP + Oxaloacetate -> CO2 + Phosphoenolpyruvate + ADP  (cytosol_0)
   Genes: smc02562